AGORA2 Salmonella enterica subsp enterica serovar Newport str CVM 4176: Zeatin biosynthesis
Organism: Salmonella enterica subsp enterica serovar Newport str CVM 4176
3 reactions and 3 genes.

1. 2-Isopentenyl-diphosphate:ATP delta2-isopentenyltransferase (2IPDPIPT)
   ATP + Dimethylallyl diphosphate + H+ <=> Isopentenyladenosine-5-triphosphate + Diphosphate  (cytosol)
   Genes: SEEN176_RS43110 or WP_000764711.1

2. O-Acetyl-L-serine acetate-lyase (adding N6-substituted adenine) (ASAL)
   O-Acetyl-L-serine + trans-Zeatin <=> Acetate + H+ + Lupinate  (cytosol)
   Genes: WP_001109233.1

3. 2-Isopentenyl-diphosphate:ADP delta2-isopentenyltransferase (IPDPIPT)
   ADP + Dimethylallyl diphosphate + H+ <=> Isopnetenyladenosine-5-diphosphate + Diphosphate  (cytosol)
   Genes: SEEN176_RS43110 or WP_000764711.1

Genes: SEEN176_RS43110, WP_000764711.1, WP_001109233.1